Lactobacillus plantarum strain MPL16 (Tjmoutinho/Lactobacillus): Reactions with no subsystem (part 2 of 2)
Organism: Lactiplantibacillus plantarum
279 reactions and 239 genes.

- Malonyl-acyl-carrierprotein- + 10-methyl-dodecanoyl-ACP → CO2 + ACP + 12-methyl-3-oxo-tetra-decanoyl-ACP in the cytosol. 10-methyl-dodecanoyl-ACP:malonyl-[acyl-carrier-protein] C-acyltransferase (decarboxylating) (EC 2.3.1.0), encoded by (1590_._267_._peg_._1527 or 1590_._267_._peg_._2932) and 1590_._267_._peg_._2936.
- NADPH + H+ + 12-methyl-3-oxo-tetra-decanoyl-ACP → NADP + 12-methyl-3-hydroxy-tetra-decanoyl-ACP in the cytosol. 12-methyl-3-oxo-tetra-decanoyl-ACP:NADP+ oxidoreductase (EC 1.1.1.0), no gene assigned.
- 12-methyl-3-hydroxy-tetra-decanoyl-ACP → H2O + 12-methyl-trans-tetra-dec-2-enoyl-ACP in the cytosol. 12-methyl-3-hydroxy-tetra-decanoyl-ACP hydro-lyase (EC 4.2.1.0), no gene assigned.
- NADH + H+ + 12-methyl-trans-tetra-dec-2-enoyl-ACP → NAD + 12-methyl-tetra-decanoyl-ACP in the cytosol. 12-methyl-trans-tetra-dec-2-enoyl-ACP:NAD+ oxidoreductase (A-specific) (EC 1.3.1.0), encoded by 1590_._267_._peg_._2942.
- Malonyl-acyl-carrierprotein- + 12-methyl-tetra-decanoyl-ACP → CO2 + ACP + 14-methyl-3-oxo-hexa-decanoyl-ACP in the cytosol. 12-methyl-tetra-decanoyl-ACP:malonyl-[acyl-carrier-protein] C-acyltransferase (decarboxylating) (EC 2.3.1.0), encoded by (1590_._267_._peg_._1527 or 1590_._267_._peg_._2932) and 1590_._267_._peg_._2936.
- NADPH + H+ + 14-methyl-3-oxo-hexa-decanoyl-ACP → NADP + 14-methyl-3-hydroxy-hexa-decanoyl-ACP in the cytosol. 14-methyl-3-oxo-hexa-decanoyl-ACP:NADP+ oxidoreductase (EC 1.1.1.0), no gene assigned.
- 14-methyl-3-hydroxy-hexa-decanoyl-ACP → H2O + 14-methyl-trans-hexa-dec-2-enoyl-ACP in the cytosol. 14-methyl-3-hydroxy-hexa-decanoyl-ACP hydro-lyase (EC 4.2.1.0), no gene assigned.
- NADH + H+ + 14-methyl-trans-hexa-dec-2-enoyl-ACP → NAD + 14-methyl-hexa-decanoyl-ACP in the cytosol. 14-methyl-trans-hexa-dec-2-enoyl-ACP:NAD+ oxidoreductase (A-specific) (EC 1.3.1.0), encoded by 1590_._267_._peg_._2942.
- → DNA replication in the cytosol. DNA replication, encoded by 1590_._267_._peg_._12 and 1590_._267_._peg_._2140 and 1590_._267_._peg_._2148 and 1590_._267_._peg_._2149 and 1590_._267_._peg_._2627 and 1590_._267_._peg_._2629 and 1590_._267_._peg_._2630 and 1590_._267_._peg_._2633 and 1590_._267_._peg_._2634 and 1590_._267_._peg_._2665 and 1590_._267_._peg_._2672 and 1590_._267_._peg_._2776 and 1590_._267_._peg_._2880 and 1590_._267_._peg_._2896 and 1590_._267_._peg_._372 and 1590_._267_._peg_._380 and 1590_._267_._peg_._381 and 1590_._267_._peg_._390 and 1590_._267_._peg_._681.
- ATP + Guanidinoethyl methyl phosphate ⇌ ADP + H+ + N'-Phosphoguanidinoethyl methyl phosphate in the cytosol. ATP:guanidinoethyyl-methyl-phosphate phosphotransferase (EC 2.7.3.7), encoded by 1590_._267_._peg_._1362.
- ATP + H+ + ribose-5-phosphate ⇌ ADP + Ribose 1,5-bisphosphate in the cytosol. ATP:D-ribose-5-phosphate 1-phosphotransferase (EC 2.7.1.18), encoded by 1590_._267_._peg_._1998.
- 24 UDP-glucose + Isopentadecanoyllipoteichoic acid (n=24), linked, unsubstituted ⇌ 24 UDP + Isopentadecanoyllipoteichoic acid (n=24), linked, glucose substituted in the cytosol. isopentadecanoyl-lipoteichoic acid synthesis (n=24), linked, glucose substituted (EC 2.4.1.52), encoded by 1590_._267_._peg_._2126 or 1590_._267_._peg_._3216 or 1590_._267_._peg_._3217 or 1590_._267_._peg_._3218.
- CTP + 1,2-diisohexadecanoyl-sn-glycerol 3-phosphate ⇌ PPi + H+ + CDP-1,2-diisohexadecanoylglycerol in the cytosol. isohexadecanoyl-phosphatidate cytidylyltransferase (EC 2.7.7.41), encoded by 1590_._267_._peg_._1698.
- CMP-N-acetylneuraminate + GT1a ⇌ CMP + H+ + GQ1 in the cytosol. rxn03463 (EC 2.4.99.8), encoded by 1590_._267_._peg_._2866.
- H2O + LACT ⇌ D-Glucose + Galactose in the cytosol. Lactose galactohydrolase (EC 3.2.1.108, 3.2.1.23), encoded by 1590_._267_._peg_._2414 or 1590_._267_._peg_._2109 or 1590_._267_._peg_._2415 or 1590_._267_._peg_._2109.
- H2O + Maltopentaose ⇌ D-Glucose + Maltotetraose in the cytosol. Maltodextrin glucosidase (maltopentaose), encoded by 1590_._267_._peg_._167 or 1590_._267_._peg_._872 or 1590_._267_._peg_._876.
- H2O + Maltohexaose ⇌ D-Glucose + Maltopentaose in the cytosol. Maltodextrin glucosidase (maltohexaose), encoded by 1590_._267_._peg_._167 or 1590_._267_._peg_._872 or 1590_._267_._peg_._876.
- H2O + Maltotetraose ⇌ D-Glucose + Amylotriose in the cytosol. Maltodextrin glucosidase (maltotetraose), encoded by 1590_._267_._peg_._167 or 1590_._267_._peg_._872 or 1590_._267_._peg_._876.
- D-Glucose ⇌ D-Fructose in the cytosol. D-glucose aldose-ketose-isomerase (EC 5.3.1.5), encoded by 1590_._267_._peg_._2095.
- ATP + D-Fructose ⇌ ADP + H+ + D-fructose-6-phosphate in the cytosol. ATP:D-fructose 6-phosphotransferase (EC 2.7.1.1, 2.7.1.4), encoded by 1590_._267_._peg_._158.
- ITP + D-fructose-6-phosphate ⇌ H+ + IDP + D-fructose-1,6-bisphosphate in the cytosol. ITP:D-fructose-6-phosphate 1-phosphotransferase (EC 2.7.1.11), encoded by 1590_._267_._peg_._1183 or 1590_._267_._peg_._3233.
- UTP + D-fructose-6-phosphate ⇌ UDP + H+ + D-fructose-1,6-bisphosphate in the cytosol. UTP:D-fructose-6-phosphate 1-phosphotransferase (EC 2.7.1.11), encoded by 1590_._267_._peg_._1183 or 1590_._267_._peg_._3233.
- ADP + D-fructose-6-phosphate ⇌ AMP + 2 H+ + D-fructose-1,6-bisphosphate in the cytosol. ADP:D-fructose-6-phosphate 1-phosphotransferase (EC 2.7.1.146), encoded by 1590_._267_._peg_._1891 or 1590_._267_._peg_._2340 or 1590_._267_._peg_._2382 or 1590_._267_._peg_._450.
- CTP + D-fructose-6-phosphate ⇌ H+ + CDP + D-fructose-1,6-bisphosphate in the cytosol. CTP:D-fructose-6-phosphate 1-phosphotransferase (EC 2.7.1.11), encoded by 1590_._267_._peg_._1183 or 1590_._267_._peg_._3233.
- NAD + D-mannitol-1-phosphate ⇌ NADH + H+ + D-fructose-6-phosphate in the cytosol. D-Mannitol-1-phosphate:NAD+ 5-oxidoreductase (EC 1.1.1.17), encoded by 1590_._267_._peg_._861 or 1590_._267_._peg_._861.
- D-mannose-6-phosphate ⇌ D-fructose-6-phosphate in the cytosol. D-mannose-6-phosphate aldose-ketose-isomerase (EC 5.3.1.8), encoded by 1590_._267_._peg_._2001.
- D-glucose-6-phosphate ⇌ D-fructose-6-phosphate in the cytosol. D-glucose-6-phosphate aldose-ketose-isomerase (EC 5.3.1.9), encoded by 1590_._267_._peg_._2095.
- H2O + Maltoheptaose ⇌ D-Glucose + Maltohexaose in the cytosol. Maltodextrin glucosidase (maltoheptaose), encoded by 1590_._267_._peg_._167 or 1590_._267_._peg_._872 or 1590_._267_._peg_._876.
- H2O + GA1 ⇌ Galactose + GA2 in the cytosol. Gal-beta1->3GalNAc-beta1->4Gal-beta1->4Glc-beta1->1'Cer galactohydrolase (EC 3.2.1.23), encoded by 1590_._267_._peg_._2109.
- ATP + Nucleoside phosphate ⇌ ADP + NDP in the cytosol. ATP:nucleoside-phosphate phosphotransferase (EC 2.7.4.4), encoded by 1590_._267_._peg_._2877.
- 24 ATP + 24 D-Alanine + Myristoyllipoteichoic acid (n=24), linked, unsubstituted → 24 PPi + 24 AMP + 50 H+ + Myristoyllipoteichoic acid (n=24), linked, D-alanine substituted in the cytosol. myristoyl-lipoteichoic acid synthesis (n=24), unlinked, D-alanine substituted, encoded by 1590_._267_._peg_._290.
- CTP + 1,2-ditetradec-7-enoyl-sn-glycerol 3-phosphate ⇌ PPi + H+ + CDP-1,2-ditetradec-7-enoylglycerol in the cytosol. CDP-diacylglycerol synthetase (n-C14:1) (EC 2.7.7.41), encoded by 1590_._267_._peg_._1698.
- NADH + H+ + Menaquinone 8 → NAD + Menaquinol 8 in the cytosol. NADH dehydrogenase (menaquinone-8 & 0 protons) (EC 1.6.5.3), encoded by 1590_._267_._peg_._3041.
- NADH + H+ + 2-Demethylmenaquinone 8 → NAD + 2-Demethylmenaquinol 8 in the cytosol. quinone reductase (EC 1.6.5.2, 1.6.5.3), encoded by 1590_._267_._peg_._3041.
- CMP-N-acetylneuraminate + GD1a ⇌ CMP + H+ + GT1b in the cytosol. rxn03185 (EC 2.4.99.8), encoded by 1590_._267_._peg_._2866.
- NAD + (R)-Mandelate ⇌ NADH + H+ + Benzoylformate in the cytosol. rxn02687 (EC 1.1.1.379, 1.2.1.-), encoded by 1590_._267_._peg_._2438.
- ATP + Volemulose ⇌ ADP + Sedoheptulose 1-phosphate in the cytosol. ATP:sedoheptulose 1-phosphotransferase (EC 2.7.1.3), encoded by 1590_._267_._peg_._1146.
- NADH + 2 H+ + Riboflavin ⇌ NAD + Reduced riboflavin in the cytosol. reduced-riboflavin:NAD+ oxidoreductase (EC 1.5.1.30, 1.5.1.41), encoded by 1590_._267_._peg_._2863.
- H+ + ALCTT → CO2 + ACTN in the cytosol. 2-Acetolactate carboxy-lyase (EC 4.1.1.5), encoded by 1590_._267_._peg_._280.
- NAD + TTP ⇌ NADP + H+ + dTDP in the cytosol. NAD kinase (dTTP) (EC 2.7.1.23), encoded by 1590_._267_._peg_._1623.
- H2O + gly-pro-L → Glycine + L-Proline in the cytosol. methionyl aminopeptidase, encoded by 1590_._267_._peg_._3149 or 1590_._267_._peg_._2859.
- CTP + 1,2-diisotetradecanoyl-sn-glycerol 3-phosphate ⇌ PPi + H+ + CDP-1,2-diisotetradecanoylglycerol in the cytosol. isotetradecanoyl-phosphatidate cytidylyltransferase (EC 2.7.7.41), encoded by 1590_._267_._peg_._1698.
- L-Lactate + Ubiquinone-8 → Pyruvate + Ubiquinol-8 in the cytosol. lactate oxidation (EC 1.1.2.3), encoded by 1590_._267_._peg_._1757 or 1590_._267_._peg_._1972 or 1590_._267_._peg_._3176 or 1590_._267_._peg_._3347 or 1590_._267_._peg_._647.
- TPP + ALCTT ⇌ Pyruvate + 2-Hydroxyethyl-ThPP in the cytosol. 2-Acetolactate pyruvate-lyase (carboxylating) (EC 2.2.1.6), encoded by 1590_._267_._peg_._1188.
- H2O + H+ + Biuret ⇌ CO2 + NH3 + Urea in the cytosol. Biuret amidohydrolase (EC 3.5.1.84), encoded by 1590_._267_._peg_._1677 or 1590_._267_._peg_._1792.
- D-Ribose ⇌ D-Ribulose in the cytosol. D-ribose aldose-ketose-isomerase (EC 5.3.1.20), encoded by 1590_._267_._peg_._2922.
- 24 ATP + 24 D-Alanine + Isopentadecanoyllipoteichoic acid (n=24), linked, unsubstituted → 24 PPi + 24 AMP + 48 H+ + Isopentadecanoyllipoteichoic acid (n=24), linked, D-alanine substituted in the cytosol. isopentadecanoyl-lipoteichoic acid synthesis (n=24), unlinked, D-alanine substituted, encoded by 1590_._267_._peg_._290.
- NADH + H+ + 14-methyl-trans-pentadec-2-enoyl-ACP → NAD + 14-methyl-pentadecanoyl-ACP in the cytosol. 14-methyl-trans-pentadec-2-enoyl-ACP:NAD+ oxidoreductase (A-specific) (EC 1.3.1.0), encoded by 1590_._267_._peg_._2942.
- ATP + NH3 + Undecaprenyl-diphospho-N-acetylmuramoyl-(N-acetylglucosamine)-L-alanyl-D-glutamyl-L-lysyl-D-alanyl-D-alanine → ADP + Phosphate + H+ + Undecaprenyl-diphospho-N-acetylmuramoyl-(N-acetylglucosamine)-L-alanyl-D-glutaminyl-L-lysyl-D-alanyl-D-alanine in the cytosol. Undecaprenyl-diphospho-N-acetylmuramoyl-(N-acetylglucosamine)- (EC 6.3.1.2), encoded by 1590_._267_._peg_._2845.
- NADH + H+ + 10-methyl-trans-undec-2-enoyl-ACP → NAD + 10-methyl-undecanoyl-ACP in the cytosol. 10-methyl-trans-undec-2-enoyl-ACP:NAD+ oxidoreductase (A-specific) (EC 1.3.1.0), encoded by 1590_._267_._peg_._2942.
- Malonyl-acyl-carrierprotein- + 10-methyl-undecanoyl-ACP → CO2 + ACP + 12-methyl-3-oxo-tridecanoyl-ACP in the cytosol. 10-methyl-undecanoyl-ACP:malonyl-[acyl-carrier-protein] C-acyltransferase (decarboxylating) (EC 2.3.1.0), encoded by (1590_._267_._peg_._1527 or 1590_._267_._peg_._2932) and 1590_._267_._peg_._2936.
- NADH + H+ + 6-methyl-trans-hept-2-enoyl-ACP → NAD + 6-methyl-heptanoyl-ACP in the cytosol. 6-methyl-trans-hept-2-enoyl-ACP:NAD+ oxidoreductase (A-specific) (EC 1.3.1.0), encoded by 1590_._267_._peg_._2942.
- Malonyl-acyl-carrierprotein- + 6-methyl-heptanoyl-ACP → CO2 + ACP + 8-methyl-3-oxo-nonanoyl-ACP in the cytosol. 6-methyl-heptanoyl-ACP:malonyl-[acyl-carrier-protein] C-acyltransferase (decarboxylating) (EC 2.3.1.0), encoded by (1590_._267_._peg_._1527 or 1590_._267_._peg_._2932) and 1590_._267_._peg_._2936.
- H+ + dATP + GMP ⇌ GDP + dADP in the cytosol. guanylate kinase (GMP:dATP), encoded by 1590_._267_._peg_._2877.
- NAD + 5beta-Cholestane-3alpha,7alpha,26-triol ⇌ NADH + H+ + 3alpha,7alpha-Dihydroxy-5beta-cholestan-26-al in the cytosol. rxn03282 (EC 1.1.1.1), encoded by 1590_._267_._peg_._2342 or 1590_._267_._peg_._2610 or 1590_._267_._peg_._2927 or 1590_._267_._peg_._3056.
- H2O + Brachiose → 2 D-Glucose in the cytosol. Isomaltose 6-alpha-D-glucanohydrolase (EC 3.2.1.10), encoded by 1590_._267_._peg_._167 or 1590_._267_._peg_._872 or 1590_._267_._peg_._876.
- → RNA transcription in the cytosol. RNA transcription, encoded by 1590_._267_._peg_._1177 and 1590_._267_._peg_._1178 and 1590_._267_._peg_._1703 and 1590_._267_._peg_._2636 and 1590_._267_._peg_._2653 and 1590_._267_._peg_._2654 and 1590_._267_._peg_._2895 and 1590_._267_._peg_._321 and 1590_._267_._peg_._612.
- 2 PPi + 2 H+ + Dehydrosqualene → 2 Farnesyldiphosphate in the cytosol. farnesyl-diphosphate:farnesyl-diphosphate farnesyltransferase (4,4'-diapophytoene forming) (EC 2.5.1.96), encoded by 1590_._267_._peg_._1479.
- H2O + N-Methylhexanamide ⇌ Methanamine + Hexanoate in the cytosol. N-Methylhexanamide amidohydrolase (EC 3.5.1.39), encoded by 1590_._267_._peg_._1933.
- CTP + 1,2-didodecanoyl-sn-glycerol 3-phosphate ⇌ PPi + H+ + CDP-1,2-didodecanoylglycerol in the cytosol. CDP-diacylglycerol synthetase (n-C12:0) (EC 2.7.7.41), encoded by 1590_._267_._peg_._1698.
- alpha-D-Hexose 1-phosphate ⇌ alpha-D-Hexose 6-phosphate in the cytosol. alpha-D-Hexose 1-phosphate 1,6-phosphomutase (EC 5.4.2.2), encoded by 1590_._267_._peg_._1267 or 1590_._267_._peg_._2486.
- Acetyl-CoA + Maltose → CoA + Acetyl-maltose in the cytosol. Acetyl-CoA:maltose O-acetyltransferase (EC 2.3.1.79), encoded by 1590_._267_._peg_._216.
- 24 ATP + 24 D-Alanine + Isotetradecanoyllipoteichoic acid (n=24), linked, unsubstituted → 24 PPi + 24 AMP + 48 H+ + Isotetradecanoyllipoteichoic acid (n=24), linked, D-alanine substituted in the cytosol. isotetradecanoyl-lipoteichoic acid synthesis (n=24), unlinked, D-alanine substituted, encoded by 1590_._267_._peg_._290.
- H2O + Ala-Leu → L-Alanine + L-Leucine in the cytosol. aminopeptidase (EC 3.4.13.18), encoded by 1590_._267_._peg_._3149 or 1590_._267_._peg_._2859.
- NAD + Secondary alcohol ⇌ NADH + H+ + Ketone in the cytosol. Secondary_alcohol:NAD+ oxidoreductase (EC 1.1.1.1), encoded by 1590_._267_._peg_._2342 or 1590_._267_._peg_._2610 or 1590_._267_._peg_._2927 or 1590_._267_._peg_._3056.
- 24 UDP-glucose + Myristoyllipoteichoic acid (n=24), linked, unsubstituted ⇌ 24 UDP + Myristoyllipoteichoic acid (n=24), linked, glucose substituted in the cytosol. myristoyl-lipoteichoic acid synthesis (n=24), linked, glucose substituted (EC 2.4.1.52), encoded by 1590_._267_._peg_._2126 or 1590_._267_._peg_._3216 or 1590_._267_._peg_._3217 or 1590_._267_._peg_._3218.
- → Protein biosynthesis in the cytosol. Protein biosynthesis, encoded by (1590_._267_._peg_._1182 or 1590_._267_._peg_._449) and (1590_._267_._peg_._1234 or 1590_._267_._peg_._2230) and (1590_._267_._peg_._1544 or 1590_._267_._peg_._439) and (1590_._267_._peg_._2690 or 1590_._267_._peg_._2834) and 1590_._267_._peg_._1158 and 1590_._267_._peg_._1163 and 1590_._267_._peg_._1174 and 1590_._267_._peg_._1175 and 1590_._267_._peg_._13 and 1590_._267_._peg_._1380 and 1590_._267_._peg_._14 and 1590_._267_._peg_._1545 and 1590_._267_._peg_._1629 and 1590_._267_._peg_._1652 and 1590_._267_._peg_._1693 and 1590_._267_._peg_._1915 and 1590_._267_._peg_._1949 and 1590_._267_._peg_._1955 and 1590_._267_._peg_._2624 and 1590_._267_._peg_._2626 and 1590_._267_._peg_._2628 and 1590_._267_._peg_._2635 and 1590_._267_._peg_._2684 and 1590_._267_._peg_._2685 and 1590_._267_._peg_._2777 and 1590_._267_._peg_._2779 and 1590_._267_._peg_._2780 and 1590_._267_._peg_._2824 and 1590_._267_._peg_._2825 and 1590_._267_._peg_._2856 and 1590_._267_._peg_._2858 and 1590_._267_._peg_._2881 and 1590_._267_._peg_._2888 and 1590_._267_._peg_._2900 and 1590_._267_._peg_._2904 and 1590_._267_._peg_._303 and 1590_._267_._peg_._304 and 1590_._267_._peg_._3076 and 1590_._267_._peg_._311 and 1590_._267_._peg_._318 and 1590_._267_._peg_._319 and 1590_._267_._peg_._3201 and 1590_._267_._peg_._3222 and 1590_._267_._peg_._587 and 1590_._267_._peg_._588 and 1590_._267_._peg_._589 and 1590_._267_._peg_._590 and 1590_._267_._peg_._591 and 1590_._267_._peg_._592 and 1590_._267_._peg_._593 and 1590_._267_._peg_._594 and 1590_._267_._peg_._595 and 1590_._267_._peg_._596 and 1590_._267_._peg_._597 and 1590_._267_._peg_._598 and 1590_._267_._peg_._599 and 1590_._267_._peg_._600 and 1590_._267_._peg_._601 and 1590_._267_._peg_._602 and 1590_._267_._peg_._603 and 1590_._267_._peg_._604 and 1590_._267_._peg_._605 and 1590_._267_._peg_._606 and 1590_._267_._peg_._610 and 1590_._267_._peg_._611 and 1590_._267_._peg_._613 and 1590_._267_._peg_._625 and 1590_._267_._peg_._626 and 1590_._267_._peg_._684 and 1590_._267_._peg_._685 and 1590_._267_._peg_._686 and 1590_._267_._peg_._756 and 1590_._267_._peg_._96.
- CTP + 1,2-dihexadec-9-enoyl-sn-glycerol 3-phosphate ⇌ PPi + H+ + CDP-1,2-dihexadec-9-enoylglycerol in the cytosol. CDP-diacylglycerol synthetase (n-C16:1) (EC 2.7.7.41), encoded by 1590_._267_._peg_._1698.
- CTP + 1,2-dianteisopentadecanoyl-sn-glycerol 3-phosphate ⇌ PPi + H+ + CDP-1,2-dianteisopentadecanoylglycerol in the cytosol. anteisopentadecanoyl-phosphatidate cytidylyltransferase (EC 2.7.7.41), encoded by 1590_._267_._peg_._1698.
- 24 ATP + 24 D-Alanine + Palmitoyllipoteichoic acid (n=24), linked, unsubstituted → 24 PPi + 24 AMP + 48 H+ + Palmitoyllipoteichoic acid (n=24), linked, D-alanine substituted in the cytosol. palmitoyl-lipoteichoic acid synthesis (n=24), unlinked, D-alanine substituted, encoded by 1590_._267_._peg_._290.
- 24 ATP + 24 D-Alanine + Isohexadecanoyllipoteichoic acid (n=24), linked, unsubstituted → 24 PPi + 24 AMP + 48 H+ + Isohexadecanoyllipoteichoic acid (n=24), linked, D-alanine substituted in the cytosol. isohexadecanoyl-lipoteichoic acid synthesis (n=24), unlinked, D-alanine substituted, encoded by 1590_._267_._peg_._290.
- 5 H2O + Dextrin → 6 D-Glucose in the cytosol. Maltodextrin glucosidase (dextrin), encoded by 1590_._267_._peg_._167 or 1590_._267_._peg_._872 or 1590_._267_._peg_._876.
- 24 UDP-glucose + Anteisopentadecanoyllipoteichoic acid (n=24), linked, unsubstituted ⇌ 24 UDP + Anteisopentadecanoyllipoteichoic acid (n=24), linked, glucose substituted in the cytosol. anteisopentadecanoyl-lipoteichoic acid synthesis (n=24), linked, glucose substituted (EC 2.4.1.52), encoded by 1590_._267_._peg_._2126 or 1590_._267_._peg_._3216 or 1590_._267_._peg_._3217 or 1590_._267_._peg_._3218.
- UDP-glucosamine ⇌ UDP-galactosamine in the cytosol. UDPglucosamine 4-epimerase (EC 5.1.3.16), encoded by 1590_._267_._peg_._2412 or 1590_._267_._peg_._2661.
- H2O + Arbutin-6P ⇌ D-glucose-6-phosphate + Quinol in the cytosol. Arbutin 6-phosphate glucohydrolase (EC 3.2.1.86), encoded by 1590_._267_._peg_._1115 or 1590_._267_._peg_._1275 or 1590_._267_._peg_._1807 or 1590_._267_._peg_._1808 or 1590_._267_._peg_._510 or 1590_._267_._peg_._511 or 1590_._267_._peg_._747.
- Phosphate + Trehalose 6-phosphate ⇌ D-glucose-6-phosphate + beta-D-Glucose 1-phosphate in the cytosol. trehalose 6-phosphate:phosphate b-D-glucosyltransferase (EC 2.4.1.216), encoded by 1590_._267_._peg_._2658.
- H2O + Salicin-6P → D-glucose-6-phosphate + Saligenin in the cytosol. 6-phospho-beta-glucosidase, encoded by 1590_._267_._peg_._1115 or 1590_._267_._peg_._1275 or 1590_._267_._peg_._1807 or 1590_._267_._peg_._1808 or 1590_._267_._peg_._510 or 1590_._267_._peg_._511 or 1590_._267_._peg_._747.
- Citrate ⇌ Acetate + Oxaloacetate in the cytosol. citrate oxaloacetate-lyase (forming acetate from the pro-S carboxymethyl group of citrate) (EC 4.1.3.6), encoded by 1590_._267_._peg_._653 or 1590_._267_._peg_._654 or 1590_._267_._peg_._652.
- ATP + Phycite ⇌ ADP + D-Erythritol 4-phosphate in the cytosol. ATP:erythritol 4-phosphotransferase (EC 2.7.1.27), encoded by 1590_._267_._peg_._1369 or 1590_._267_._peg_._3329.
- hexadecanoyl-acp + Malonyl-acyl-carrierprotein- → CO2 + ACP + 3-Oxooctodecanoyl-ACP in the cytosol. 3-Oxooctodecanoyl-ACP:malonyl-[acyl-carrier-protein] C-acyltransferase (decarboxylating) (EC 2.3.1.0), encoded by (1590_._267_._peg_._1527 or 1590_._267_._peg_._2932) and 1590_._267_._peg_._2936.
- H2O + 5-Hydroxyisourate → CO2 + H+ + (R)-Allantoin in the cytosol. rxn04132, no gene assigned.
- L-Lactate + Menaquinone 8 → Pyruvate + Menaquinol 8 in the cytosol. L-Lactate dehydrogenase (menaquinone) (EC 1.1.2.3), encoded by 1590_._267_._peg_._1757 or 1590_._267_._peg_._1972 or 1590_._267_._peg_._3176 or 1590_._267_._peg_._3347 or 1590_._267_._peg_._647.
- 24 ATP + 24 D-Alanine + Anteisopentadecanoyllipoteichoic acid (n=24), linked, unsubstituted → 24 PPi + 24 AMP + 47 H+ + Anteisopentadecanoyllipoteichoic acid (n=24), linked, D-alanine substituted in the cytosol. anteisopentadecanoyl-lipoteichoic acid synthesis (n=24), unlinked, D-alanine substituted, encoded by 1590_._267_._peg_._290.
- H2O + Se-Adenosylselenohomocysteine ⇌ Adenosine + Selenohomocysteine in the cytosol. Se-Adenosylselenohomocysteine hydrolase (EC 3.3.1.1), encoded by 1590_._267_._peg_._2925.
- L-Serine + Selenohomocysteine ⇌ H2O + Selenocystathionine in the cytosol. L-Serine hydro-lyase (adding homocysteine) (EC 4.2.1.22), encoded by 1590_._267_._peg_._3147.
- ATP + Protein histidine ⇌ ADP + H+ + Protein N-pros-phosphohistidine in the cytosol. ATP:protein-L-histidine N(pi)-phosphotransferase (EC 2.7.13.1), encoded by 1590_._267_._peg_._1883 or 1590_._267_._peg_._3038 or 1590_._267_._peg_._841.
- 24 UDP-glucose + Isotetradecanoyllipoteichoic acid (n=24), linked, unsubstituted ⇌ 24 UDP + Isotetradecanoyllipoteichoic acid (n=24), linked, glucose substituted in the cytosol. isotetradecanoyl-lipoteichoic acid synthesis (n=24), linked, glucose substituted (EC 2.4.1.52), encoded by 1590_._267_._peg_._2126 or 1590_._267_._peg_._3216 or 1590_._267_._peg_._3217 or 1590_._267_._peg_._3218.
- CTP + 1,2-dioctadec-11-enoyl-sn-glycerol 3-phosphate ⇌ PPi + H+ + CDP-1,2-dioctadec-11-enoylglycerol in the cytosol. CDP-diacylglycerol synthetase (n-C18:1) (EC 2.7.7.41), encoded by 1590_._267_._peg_._1698.
- CMP-N-acetylneuraminate + GM2 ⇌ CMP + H+ + GD2 in the cytosol. rxn06750 (EC 2.4.99.8), encoded by 1590_._267_._peg_._2866.
- CTP + 1,2-dihexadecanoyl-sn-glycerol 3-phosphate ⇌ PPi + H+ + CDP-1,2-dihexadecanoylglycerol in the cytosol. CDP-diacylglycerol synthetase (n-C16:0) (EC 2.7.7.41), encoded by 1590_._267_._peg_._1698.
- Isopentenyldiphosphate + pendp → PPi + H+ + all-trans-Hexaprenyl diphosphate in the cytosol. PPTT (EC 2.5.1.-, 2.5.1.33), encoded by (1590_._267_._peg_._615 or 1590_._267_._peg_._674) or 1590_._267_._peg_._616.
- Isopentenyldiphosphate + all-trans-Hexaprenyl diphosphate → PPi + H+ + all-trans-Heptaprenyl diphosphate in the cytosol. trans-hexaprenyltranstransferase (EC 2.5.1.-, 2.5.1.30), encoded by (1590_._267_._peg_._615 or 1590_._267_._peg_._674) and 1590_._267_._peg_._616.
- Isopentenyldiphosphate + all-trans-Heptaprenyl diphosphate → PPi + H+ + Farnesylfarnesylgeraniol in the cytosol. rxn12008 (EC 2.5.1.-), no gene assigned.
- NADH + H+ + 4-methyl-trans-pent-2-enoyl-ACP → NAD + 4-methyl-pentanoyl-ACP in the cytosol. 4-methyl-trans-pent-2-enoyl-ACP:NAD+ oxidoreductase (A-specific) (EC 1.3.1.0), encoded by 1590_._267_._peg_._2942.
- Malonyl-acyl-carrierprotein- + 4-methyl-pentanoyl-ACP → CO2 + ACP + 6-methyl-3-oxo-heptanoyl-ACP in the cytosol. 4-methyl-pentanoyl-ACP:malonyl-[acyl-carrier-protein] C-acyltransferase (decarboxylating) (EC 2.3.1.0), encoded by (1590_._267_._peg_._1527 or 1590_._267_._peg_._2932) and 1590_._267_._peg_._2936.
- NADH + H+ + 12-methyl-trans-tridec-2-enoyl-ACP → NAD + 12-methyl-tridecanoyl-ACP in the cytosol. 12-methyl-trans-tridec-2-enoyl-ACP:NAD+ oxidoreductase (A-specific) (EC 1.3.1.0), encoded by 1590_._267_._peg_._2942.
- Malonyl-acyl-carrierprotein- + 12-methyl-tridecanoyl-ACP → CO2 + ACP + 14-methyl-3-oxo-pentadecanoyl-ACP in the cytosol. 12-methyl-tridecanoyl-ACP:malonyl-[acyl-carrier-protein] C-acyltransferase (decarboxylating) (EC 2.3.1.0), encoded by (1590_._267_._peg_._1527 or 1590_._267_._peg_._2932) and 1590_._267_._peg_._2936.
- Protein serine ⇌ [Protein]-D-serine in the cytosol. [Protein]-L-serine epimerase (EC 5.1.1.16), encoded by 1590_._267_._peg_._1906.
- ADP + ribose-5-phosphate ⇌ Phosphate + ADPribose in the cytosol. ADP:D-ribose-5-phosphate adenylyltransferase (EC 2.7.7.35), encoded by 1590_._267_._peg_._1759.
- CMP-N-acetylneuraminate + alpha-N-Acetylneuraminyl-2,3-beta-D-galactosyl-R ⇌ CMP + H+ + alpha-N-Acetylneuraminyl-2,8-alpha-N-acetylneuraminyl-2,3-beta-D- galactosyl-R in the cytosol. CMP-N-acetylneuraminate:alpha-N-acetylneuraminyl-2,3-beta-D-galactoside alpha-2,8-N-acetylneuraminyltransferase (EC 2.4.99.8), encoded by 1590_._267_._peg_._2866.
- 24 UDP-glucose + Isohexadecanoyllipoteichoic acid (n=24), linked, unsubstituted ⇌ 24 UDP + Isohexadecanoyllipoteichoic acid (n=24), linked, glucose substituted in the cytosol. isohexadecanoyl-lipoteichoic acid synthesis (n=24), linked, glucose substituted (EC 2.4.1.52), encoded by 1590_._267_._peg_._2126 or 1590_._267_._peg_._3216 or 1590_._267_._peg_._3217 or 1590_._267_._peg_._3218.
- 3-Lysolecithin ⇌ 2-Lysolecithin in the cytosol. Lysolecithin 2,3-acylmutase (EC 5.4.1.1), encoded by 1590_._267_._peg_._424.
- ADP + beta-L-Aldose 1-phosphate ⇌ Phosphate + H+ + ADP-aldose in the cytosol. ADP:alpha-D-aldose-1-phosphate adenylyltransferase (EC 2.7.7.36), encoded by 1590_._267_._peg_._765.
- CTP + 1,2-diisopentadecanoyl-sn-glycerol 3-phosphate ⇌ PPi + H+ + CDP-1,2-diisopentadecanoylglycerol in the cytosol. isopentadecanoyl-phosphatidate cytidylyltransferase (EC 2.7.7.41), encoded by 1590_._267_._peg_._1698.
- NAD + Dihydrolipoamide ⇌ NADH + H+ + Lipoamide in the cytosol. Dihydrolipoamide:NAD+ oxidoreductase (EC 1.8.1.4), encoded by 1590_._267_._peg_._1681 or (1590_._267_._peg_._1320 or 1590_._267_._peg_._2506).
- 2-Oxoglutarate + H+ + Lipoamide ⇌ CO2 + S-Succinyldihydrolipoamide in the cytosol. 2-oxoglutarate:[dihydrolipoyllysine-residue succinyltransferase]-lipoyllysine 2-oxidoreductase (decarboxylating, acceptor-succinylating) (EC 1.2.4.2), encoded by 1590_._267_._peg_._2488.
- H2O + cellobiose 6-phoshate → D-Glucose + D-glucose-6-phosphate in the cytosol. 6-phospho-beta-D-glucosyl-(1->4)-D-glucose 6-phosphoglucohydrolase (EC 3.2.1.86), encoded by (1590_._267_._peg_._1115 or 1590_._267_._peg_._1275 or 1590_._267_._peg_._1807 or 1590_._267_._peg_._1808 or 1590_._267_._peg_._510 or 1590_._267_._peg_._511 or 1590_._267_._peg_._747) or (1590_._267_._peg_._1115 or 1590_._267_._peg_._1275 or 1590_._267_._peg_._1807 or 1590_._267_._peg_._1808 or 1590_._267_._peg_._510 or 1590_._267_._peg_._511 or 1590_._267_._peg_._747).
- NADH + H+ + 8-methyl-trans-non-2-enoyl-ACP → NAD + 8-methyl-nonanoyl-ACP in the cytosol. 8-methyl-trans-non-2-enoyl-ACP:NAD+ oxidoreductase (A-specific) (EC 1.3.1.0), encoded by 1590_._267_._peg_._2942.
- Malonyl-acyl-carrierprotein- + 8-methyl-nonanoyl-ACP → CO2 + ACP + 10-methyl-3-oxo-undecanoyl-ACP in the cytosol. 8-methyl-nonanoyl-ACP:malonyl-[acyl-carrier-protein] C-acyltransferase (decarboxylating) (EC 2.3.1.0), encoded by (1590_._267_._peg_._1527 or 1590_._267_._peg_._2932) and 1590_._267_._peg_._2936.
- ATP + NH3 + Undecaprenyl-diphospho-N-acetylmuramoyl--N-acetylglucosamine-L-ala-D-glu-meso-2-6-diaminopimeloyl-D-ala-D-ala → ADP + Phosphate + H+ + Undecaprenyl-diphospho-N-acetylmuramoyl-(N-acetylglucosamine)-L-alanyl-D-glutaminyl-meso-2,6-diaminopimeloyl-D-alanyl-D-alanine in the cytosol. Undecaprenyl-diphospho-N-acetylmuramoyl-(N-acetylglucosamine)- (EC 6.3.1.2), encoded by 1590_._267_._peg_._2845.
- AMP + Triphosphate ⇌ ADP + PPi in the cytosol. adenylate kinase (Inorganic triphosphate), encoded by 1590_._267_._peg_._608.
- H2O + 5-Hydroxyisourate → CO2 + H+ + Allantoin in the cytosol. rxn04133, no gene assigned.
- H2O + Acetamide → NH3 + Acetate in the cytosol. Acetamide amidohydrolase (EC 3.5.1.4), encoded by 1590_._267_._peg_._1379.
- H2O2 + trdrd → 2 H2O + trdox in the cytosol. hydrogen peroxide reductase (thioredoxin) (EC 1.11.1.-), encoded by Thioredoxin or Thioredoxin or Thioredoxin.
- NADH + H+ + trans-Octodec-2-enoyl-ACP → NAD + Octodecanoyl-ACP in the cytosol. trans-Octodec-2-enoyl-ACP:NAD+ oxidoreductase (A-specific) (EC 1.3.1.0), encoded by 1590_._267_._peg_._2942.
- CMP-N-acetylneuraminate + GM1 ⇌ CMP + H+ + GD1b in the cytosol. rxn06759 (EC 2.4.99.8), encoded by 1590_._267_._peg_._2866.
- CTP + 1,2-ditetradecanoyl-sn-glycerol 3-phosphate ⇌ PPi + H+ + CDP-1,2-ditetradecanoylglycerol in the cytosol. CDP-diacylglycerol synthetase (n-C14:0) (EC 2.7.7.41), encoded by 1590_._267_._peg_._1698.
- S-Alkyl-L-cysteine S-oxide ⇌ Dehydroalanine + Alkyl sulfenate in the cytosol. S-Alkyl-L-cysteine S-oxide alkyl-sulfenate-lyase (EC 4.4.1.4), encoded by 1590_._267_._peg_._539.
- 2-Dehydropantoate ⇌ Formaldehyde + 3-Methyl-2-oxobutanoate in the cytosol. 2-dehydropantoate formaldehyde-lyase (3-methyl-2-oxobutanoate-forming) (EC 2.1.2.11, 4.1.2.12), encoded by 1590_._267_._peg_._568.
- NAD + Formaldehyde + Mycothiol ⇌ NADH + H+ + S-Formylmycothiol in the cytosol. formaldehyde:NAD+ oxidoreductase (mycothiol-formylating) (EC 1.2.1.-, 1.2.1.66), encoded by 1590_._267_._peg_._2438.
- O2 + 2 2-Octaprenylphenol → 2 2-Octaprenyl-6-hydroxyphenol in the cytosol. 2-octaprenylphenol hydroxylase, no gene assigned.
- H2O + 30 UDP-glucose + 30 UDP-N-acetyl-D-galactosamine → 30 UDP + 30 H+ + 30 UMP + tcam in the cytosol. TECA4S, no gene assigned.
- 45 CDPglycerol + N-Acetyl-beta-D-mannosaminyl-1,4-N-acetyl-D- glucosaminyldiphosphoundecaprenol → 45 CMP + 45 H+ + Prenol-45n teichoic acid in the cytosol. CDP-glycerol:poly(glycerophosphate) glycerophosphotransferase (EC 2.7.8.12), no gene assigned.
- 45 UDP-glucose + Prenol-45n teichoic acid ⇌ 45 UDP + Prenol-45n teichoic acid-glucose substituted in the cytosol. Poly(glycerol-phosphate) alpha-glucosyltransferase (EC 2.4.1.52), encoded by 1590_._267_._peg_._2126 or 1590_._267_._peg_._3216 or 1590_._267_._peg_._3217 or 1590_._267_._peg_._3218.
- 45 ATP + 45 D-Alanine + Prenol-45n teichoic acid → 45 PPi + 45 AMP + 90 H+ + Prenol-45n teichoic acid-alanine substituted in the cytosol. D-alanine-poly(phosphoribitol) ligase (EC 6.1.1.13), encoded by 1590_._267_._peg_._287 and 1590_._267_._peg_._288 and 1590_._267_._peg_._290.
- H2O + Adenosine 3-5-bisphosphate → Phosphate + AMP in the cytosol. Adenosine 3',5'-bisphosphate 3'-phosphohydrolase (EC 3.1.3.7), no gene assigned.
- H+ + ocdca + Glycerophosphoglycerol → H2O + 1-Acyl-sn-glycero-3-phosphoglycerol octadecanoyl in the cytosol. Lysophospholipase L1 (2-acylglycerophosphoglycerol, n-C18:0) (periplasm) (EC 3.1.1.5), no gene assigned.
- H+ + ocdca + 1-Acyl-sn-glycero-3-phosphoglycerol octadecanoyl → H2O + Phosphatidylglycerol dioctadecanoyl in the cytosol. Phospholipase A2 (phosphatidylglycerol, n-C18:0) (periplasm) (EC 3.1.1.4), no gene assigned.
- 2 Phosphatidylglycerol dioctadecanoyl → Glycerol + Stearoylcardiolipin (B. subtilis) in the cytosol. stearoyl-cardiolipin synthase, no gene assigned.
- H+ + Glycerophosphoethanolamine + ocdca → H2O + 2-Acyl-sn-glycero-3-phosphoethanolamine (n-C18:0) in the cytosol. Lysophospholipase L2 (2-acylglycerophosphoethanolamine, n-C18:0) (EC 3.1.1.5), no gene assigned.
- H+ + ocdca + 2-Acyl-sn-glycero-3-phosphoethanolamine (n-C18:0) → H2O + phosphatidylethanolamine dioctadecanoyl in the cytosol. Phospholipase A1 (phosphatidylethanolamine, n-C18:0) (periplasm) (EC 3.1.1.32), no gene assigned.
- O2 + 2-Octaprenyl-6-methoxyphenol → H2O + 2-Octaprenyl-6-methoxy-1,4-benzoquinone in the cytosol. 2-octaprenyl-6-methoxyphenol hydroxylase, no gene assigned.
- L-Serine + Homocysteine ⇌ H2O + Cystathionine in the cytosol. L-Serine hydro-lyase (adding homocysteine) (EC 4.2.1.22), encoded by 1590_._267_._peg_._3147 or 1590_._267_._peg_._3147.
- H2O + Cystathionine → NH3 + Pyruvate + Homocysteine in the cytosol. Cystathionine L-homocysteine-lyase (deaminating) (EC 4.4.1.8), encoded by 1590_._267_._peg_._539.
- S-Adenosyl-L-methionine + Tetrahydropteroyltri-L-glutamate → S-Adenosyl-homocysteine + H+ + 5-Methyltetrahydropteroyltri-L-glutamate in the cytosol. Methyltransferase (EC 2.1.1.-), encoded by 1590_._267_._peg_._2136 or 1590_._267_._peg_._767.
- S-Adenosyl-homocysteine + H+ + Menaquinone 7 → S-Adenosyl-L-methionine + 2dmmq7 in the cytosol. S-adenosylmethione:2-demthylmenaquinone methyltransferase (menaquinone 7), no gene assigned.
- NADH + CO2 + PPi + H+ + 2dmmq7 → NAD + 1-4-Dihydroxy-2-naphthoate + all-trans-Heptaprenyl diphosphate in the cytosol. 1,4-dihydroxy-2-naphthoate octaprenyltransferase, no gene assigned.
- ADP + Glucose-1-phosphate ⇌ Phosphate + ADPglucose in the cytosol. ADP:alpha-D-aldose-1-phosphate adenylyltransferase (EC 2.7.7.36), encoded by 1590_._267_._peg_._765.
- ADPglucose + glycogen(n-1) ⇌ ADP + Glycogen in the cytosol. glycogen synthase (ADPGlc) (EC 2.4.1.21), encoded by 1590_._267_._peg_._1263.
- Phosphate + Glycogen ⇌ Glucose-1-phosphate + glycogen(n-1) in the cytosol. 1,4-alpha-glucan-branching enzyme, encoded by 1590_._267_._peg_._1264.
- ATP + H2CO3 + Holo-[carboxylase] ⇌ ADP + Phosphate + H+ + Carboxybiotin-carboxyl-carrier protein in the cytosol. biotin-carboxyl-carrier-protein:carbon-dioxide ligase (ADP-forming) (EC 6.3.4.14), encoded by (1590_._267_._peg_._1529 or 1590_._267_._peg_._2939) and 1590_._267_._peg_._2937 and 1590_._267_._peg_._3065.
- Acetyl-CoA + Carboxybiotin-carboxyl-carrier protein → Malonyl-CoA + Holo-[carboxylase] in the cytosol. Acetyl-CoA:carbon-dioxide ligase (ADP-forming) (EC 6.4.1.2), encoded by (1590_._267_._peg_._1530 or 1590_._267_._peg_._2940) and (1590_._267_._peg_._1531 or 1590_._267_._peg_._2941).